Cysteine Metabolism in an organism or community that the file does not name
Subsystem of SRR9222173.asm1 (Gibbons-Lab/2021_microbiome_course_data), a genome-scale metabolic model of an organism or community that the file does not name. It holds 16 reactions and 24 genes.
The model file names no subsystems; reactions are grouped by the subsystem or pathway that their identifiers have in BiGG, VMH, KEGG or MetaCyc, so a group may be only a fragment of its pathway.

reaction | equation | compartment | EC | gene rule | PMID
3-sulfino-alanine transaminase (irreversible) | 3-Sulfino-L-alanine + 2-Oxoglutarate + H+ <=> 3-Sulfinopyruvate + L-Glutamate | cytosol | 2.6.1.1 | k141_48_370 or k141_77_347 | -
Alanyl aminopeptidase (cys-gly) | Cys Gly + H2O => L-Cysteine + Glycine | cytosol | 3.4.11.1, 3.4.11.2, 3.4.11.23, 3.4.13.-, 3.4.13.18 | k141_76_158 or k141_77_278 or k141_82_158 or k141_82_215 or (k141_72_162 and k141_77_76) | -
Cysteine Desulfhydrase | L-Cysteine + H2O => Hydrogen sulfide + Ammonium + Pyruvate | cytosol | 4.4.1.1, 4.4.1.28, 4.4.1.8 | k141_48_115 or k141_76_188 or k141_82_232 | -
Cysteine synthase | O-Acetyl-L-serine + Hydrogen sulfide => Acetate + L-Cysteine + H+ | cytosol | 2.5.1.47, 2.5.1.65 | k141_76_188 or k141_82_220 | -
Cysteine transaminase | 2-Oxoglutarate + L-Cysteine => L-Glutamate + Mercaptopyruvate | cytosol | 2.6.1.1, 2.6.1.3 | k141_48_370 or k141_77_347 | -
Cysteine synthase | O-Acetyl-L-serine + Hydrogen sulfide => Acetate + L-Cysteine + H+ | cytosol | 2.5.1.47, 2.5.1.65 | k141_82_220 | -
ASPA2 | 3-Sulfino-L-alanine + 2-Oxoglutarate + H+ => 3-Sulfinopyruvate + L-Glutamate | cytosol | - | k141_48_370 | -
Sulfate adenyltransferase | ATP + GTP + H2O + Sulfate => Adenosine 5'-phosphosulfate + GDP + Phosphate + Diphosphate | cytosol | 2.7.7.4 | k141_82_109 and k141_82_110 | -
Adenylyl-sulfate kinase | Adenosine 5'-phosphosulfate + ATP => ADP + H+ + 3'-Phosphoadenylyl sulfate | cytosol | 2.7.1.25 | k141_82_108 or k141_82_110 or (k141_82_109 and k141_82_110) | -
Phosphoadenylyl-sulfate reductase (thioredoxin) | 3'-Phosphoadenylyl sulfate + Reduced thioredoxin => 2 H+ + Adenosine 3',5'-bisphosphate + Sulfite + Oxidized thioredoxin | cytosol | 1.8.4.8 | k141_15_13 or k141_48_378 | -
3',5'-bisphosphate nucleotidase | H2O + Adenosine 3',5'-bisphosphate => AMP + Phosphate | cytosol | 3.1.3.7, 3.1.3.97 | k141_76_104 or k141_82_106 | -
Sulfite reductase (NADPH2) | 5 H+ + 3 NADPH + Sulfite => 3 H2O + Hydrogen sulfide + 3 NADP+ | cytosol | 1.8.1.2 | k141_23_64 or k141_48_512 | -
Serine O-acetyltransferase | Acetyl-CoA + L-Serine <=> O-Acetyl-L-serine + CoA | cytosol | 2.3.1.30 | k141_26_9 or k141_72_97 or k141_82_345 | -
Cysteine synthase  Thiosulfate | O-Acetyl-L-serine + Reduced thioredoxin + Thiosulfate => Acetate + L-Cysteine + H+ + Sulfite + Oxidized thioredoxin | cytosol | 2.5.1.47, 2.5.1.49, 4.2.99.8 | k141_76_188 or k141_82_220 | -
O-acetyl-L-serine sulfhydrylase | O-Acetyl-L-serine + Thiosulfate => Acetate + S-Sulfo-L-cysteine | cytosol | 2.5.1.47 | k141_48_115 or k141_82_220 | -
S-sulfo-L-cysteine sulfite lyase | 2 Reduced glutathione + S-Sulfo-L-cysteine => L-Cysteine + Oxidized glutathione + H+ + Sulfite | cytosol | - | - | -